One subsystem of 997 (emmaatlls/git_repository_emma), a genome-scale metabolic model of an organism or community that the file does not name: 30 reactions and 6 genes.
The model file names no subsystems; reactions are grouped by the subsystem or pathway that their identifiers have in BiGG, VMH, KEGG or MetaCyc, so a group may be only a fragment of its pathway.

1. MNXR6103
   Chsterol c + O2 → Cholest-4-en-3-one + Hydrogen peroxide  (cytosol)
   Genes: HOBPFJ_03464

2. MNXR19061
   Cholest-4-en-3-one + Nicotinamide adenine dinucleotide - reduced + O2 → H+ + H2O + 26-Hydroxycholest-4-en-3-one + Nicotinamide adenine dinucleotide  (cytosol)
   Genes: HOBPFJ_01115

3. CYP2
   26-Hydroxycholest-4-en-3-one + Nicotinamide adenine dinucleotide → H+ + Nicotinamide adenine dinucleotide - reduced + 26-Oxocholest-4-en-3-one  (cytosol)
   Genes: HOBPFJ_01115

4. CYP3
   H+ + Nicotinamide adenine dinucleotide - reduced + O2 + 26-Oxocholest-4-en-3-one → 26-Carboxycholest-4-en-3-one + H2O + Nicotinamide adenine dinucleotide  (cytosol)
   Genes: HOBPFJ_01115

5. MNXR86378
   ATP + 26-Carboxycholest-4-en-3-one + Coenzyme A + 3 H+ → ADP + CoA-cholest-4-en-3-one C8 side chain + Phosphate  (cytosol)

6. MNXR87732
   CoA-cholest-4-en-3-one C8 side chain + Flavin adenine dinucleotide oxidized → CoA-24-ene-cholest-4-en-3-one C8 side chain + Flavin adenine dinucleotide reduced  (cytosol)

7. ECHA191
   CoA-24-ene-cholest-4-en-3-one C8 side chain + H2O ⇌ CoA-24-hydroxy-cholest-4-en-3-one C8 side chain  (cytosol)

8. FADB2
   CoA-24-hydroxy-cholest-4-en-3-one C8 side chain + Nicotinamide adenine dinucleotide → H+ + Nicotinamide adenine dinucleotide - reduced + CoA-24-one-cholest-4-en-3-one C8 side chain  (cytosol)

9. MNXR76950
   Coenzyme A + CoA-24-one-cholest-4-en-3-one C8 side chain → CoA-cholest-4-en-3-one C5 side chain + Propanoyl-CoA  (cytosol)

10. MNXR87732
   CoA-cholest-4-en-3-one C5 side chain + Flavin adenine dinucleotide oxidized → CoA-22-ene-cholest-4-en-3-one C5 side chain + Flavin adenine dinucleotide reduced  (cytosol)

11. ECHA192
   CoA-22-ene-cholest-4-en-3-one C5 side chain + H2O ⇌ CoA-22-hydroxy-cholest-4-en-3-one C5 side chain  (cytosol)

12. FADB3
   CoA-22-hydroxy-cholest-4-en-3-one C5 side chain + Nicotinamide adenine dinucleotide → H+ + Nicotinamide adenine dinucleotide - reduced + CoA-22-one-cholest-4-en-3-one C5 side chain  (cytosol)

13. MNXR22325
   Coenzyme A + CoA-22-one-cholest-4-en-3-one C5 side chain → Acetyl-CoA + CoA-cholest-4-en-3-one C3 side chain  (cytosol)

14. MNXR87738
   CoA-cholest-4-en-3-one C3 side chain + Flavin adenine dinucleotide oxidized → CoA-20-ene-cholest-4-en-3-one C5 side chain + Flavin adenine dinucleotide reduced  (cytosol)

15. ECHA193
   CoA-20-ene-cholest-4-en-3-one C5 side chain + H2O ⇌ CoA-20-hydroxy-cholest-4-en-3-one C5 side chain  (cytosol)

16. MNXR76960
   CoA-20-hydroxy-cholest-4-en-3-one C5 side chain → Androst-4-ene-3,17-dione + 4 H+ + Propanoyl-CoA  (cytosol)

17. MNXR85993
   Androst-4-ene-3,17-dione + Nicotinamide adenine dinucleotide → Androsta-1,4-diene-3,17-dione + H+ + Nicotinamide adenine dinucleotide - reduced  (cytosol)

18. R09860
   Androsta-1,4-diene-3,17-dione + H+ + Nicotinamide adenine dinucleotide - reduced + O2 → 9alpha-Hydroxyandrosta-1,4-diene-3,17-dione + H2O + Nicotinamide adenine dinucleotide  (cytosol)

19. MNXR19078
   9alpha-Hydroxyandrosta-1,4-diene-3,17-dione → Secophenol  (cytosol)

20. MNXR75761
   Secophenol + Reduced FMN + O2 → 3,4-Dihydroxy-9,10-secoandrosta-1,3,5(10)-triene-9,17-dione + FMN C17H19N4O9P + H2O  (cytosol)
   Genes: HOBPFJ_01101

21. R04597
   3,4-Dihydroxy-9,10-secoandrosta-1,3,5(10)-triene-9,17-dione + O2 → 9,10-disecoandrosta-1(10),2-dien-4-oate  (cytosol)

22. MNXR76953
   9,10-disecoandrosta-1(10),2-dien-4-oate + H2O → (2Z,4Z)-2-Hydroxyhexa-2,4-dienoic acid + 3-[(3aS,4S,7aS)-7a-Methyl-1,5-dioxo-octahydro-1H-inden-4-yl]propanoic acid  (cytosol)
   Genes: HOBPFJ_01370

23. R09960
   H2O + (2Z,4Z)-2-Hydroxyhexa-2,4-dienoic acid → 4-Hydroxy-2-oxohexanoic acid + H+  (cytosol)

24. MNXR22341
   ATP + Coenzyme A + 3 H+ + 3-[(3aS,4S,7aS)-7a-Methyl-1,5-dioxo-octahydro-1H-inden-4-yl]propanoic acid → AMP + 3-[(3aS,4S,7aS)-7a-Methyl-1,5-dioxo-octahydro-1H-inden-4-yl]propanoyl-CoA; + Diphosphate  (cytosol)
   Genes: HOBPFJ_05141

25. HIPB
   H+ + 3-[(3aS,4S,7aS)-7a-Methyl-1,5-dioxo-octahydro-1H-inden-4-yl]propanoyl-CoA; + Nicotinamide adenine dinucleotide - reduced → 5-hydroxy-3-[(3aS,4S,5R,7aS)-7a-methyl-1,5-dioxo-octahydro-1H-inden-4-yl]propanoyl-CoA + Nicotinamide adenine dinucleotide  (cytosol)

26. MNXR87739
   5-hydroxy-3-[(3aS,4S,5R,7aS)-7a-methyl-1,5-dioxo-octahydro-1H-inden-4-yl]propanoyl-CoA + Flavin adenine dinucleotide oxidized + H+ → Flavin adenine dinucleotide reduced + (2E)-3-[(3aS,4S,5R,7aS)-5-hydroxy-7a-methyl-1-oxo-octahydro-1H-inden-4-yl]prop-2-enoyl-CoA  (cytosol)

27. MNXR84970
   H2O + (2E)-3-[(3aS,4S,5R,7aS)-5-hydroxy-7a-methyl-1-oxo-octahydro-1H-inden-4-yl]prop-2-enoyl-CoA → 3-[(3aS,4S,5R,7aS)-5-hydroxy-7a-methyl-1-oxo-octahydro-1H-inden-4-yl]-3-hydroxypropanoyl-CoA  (cytosol)

28. MNXR22345
   3-[(3aS,4S,5R,7aS)-5-hydroxy-7a-methyl-1-oxo-octahydro-1H-inden-4-yl]-3-hydroxypropanoyl-CoA + Nicotinamide adenine dinucleotide → H+ + 3-[(3aS,4S,5R,7aS)-5-hydroxy-7a-methyl-1-oxo-octahydro-1H-inden-4-yl]-3-oxopropanoyl-CoA + Nicotinamide adenine dinucleotide - reduced  (cytosol)

29. HIAA
   H2O + 3-[(3aS,4S,5R,7aS)-5-hydroxy-7a-methyl-1-oxo-octahydro-1H-inden-4-yl]-3-oxopropanoyl-CoA → Acetyl-CoA + 3-[(3aS,4S,5R,7aS)-5-hydroxy-7a-methyl-1-oxo-octahydro-1H-indene-4-carboxylate  (cytosol)

30. MNXR19104
   Chsterol c + Nicotinamide adenine dinucleotide → Cholest-4-en-3-one + H+ + Nicotinamide adenine dinucleotide - reduced  (cytosol)
   Genes: HOBPFJ_02507

Genes: HOBPFJ_03464, HOBPFJ_02507, HOBPFJ_01115, HOBPFJ_05141, HOBPFJ_01370, HOBPFJ_01101

Subsystem: Cholesterol degradation